# Cardiolipin Biosynthesis CL(a-13:0/17:0/19:0/i-19:0) (SMP0224262)

Organism: Homo sapiens
Category: Metabolite Pathway / Metabolic

## Summary
Cardiolipin (CL) is an important component of the inner mitochondrial membrane where it constitutes about 20% of the total lipid composition. It is essential for the optimal function of numerous enzymes that are involved in mitochondrial energy metabolism (Wikipedia). Cardiolipin biosynthesis occurs mainly in the mitochondria, but there also exists an alternative synthesis route for CDP-diacylglycerol that takes place in the endoplasmic reticulum. This second route may supplement this pathway. All membrane-localized enzymes are coloured dark green in the image. First, dihydroxyacetone phosphate (or glycerone phosphate) from glycolysis is used by the cytosolic enzyme glycerol-3-phosphate dehydrogenase [NAD(+)] to synthesize sn-glycerol 3-phosphate. Second, the mitochondrial outer membrane enzyme glycerol-3-phosphate acyltransferase esterifies an acyl-group to the sn-1 position of sn-glycerol 3-phosphate to form 1-acyl-sn-glycerol 3-phosphate (lysophosphatidic acid or LPA). Third, the enzyme 1-acyl-sn-glycerol-3-phosphate acyltransferase converts LPA into phosphatidic acid (PA or 1,2-diacyl-sn-glycerol 3-phosphate) by esterifying an acyl-group to the sn-2 position of the glycerol backbone. PA is then transferred to the inner mitochondrial membrane to continue cardiolipin synthesis. Fourth, magnesium-dependent phosphatidate cytidylyltransferase catalyzes the conversion of PA into CDP-diacylglycerol. Fifth, CDP-diacylglycerol--glycerol-3-phosphate 3-phosphatidyltransferase synthesizes phosphatidylglycerophosphate (PGP). Sixth, phosphatidylglycerophosphatase and protein-tyrosine phosphatase dephosphorylates PGP to form phosphatidylglycerol (PG). Last, cardiolipin synthase catalyzes the synthesis of cardiolipin by transferring a phosphatidyl group from a second CDP-diacylglycerol to PG. It requires a divalent metal cation cofactor.

## References
PMID 16678169, PMID 21173190, PMID 22409430, PMID 18238778, PMID 16460752, PMID 24549054, PMID 7772607, PMID 14702039, PMID 17974005